Pathway: Biosynthesis of cofactors - Streptococcus agalactiae 2-22 (serotype Ib)
KEGG pathway sagl01240
Organism: Streptococcus agalactiae 2-22 (serotype Ib) (Prokaryotes > Bacteria > Bacilli > Streptococcus)
Derived from the reference map by orthology, which does not show that the pathway is active here.
Class: Pathway map

[Riboflavin biosynthesis, plants and bacteria, GTP => riboflavin/FMN/FAD (module M00125, complete in this genome)]
1) GTP => 2,5-Diamino-6-(5-phospho-D-ribosylamino)pyrimidin-4(3H)-one. GTP + 4 H2O <=> Formate + 2,5-Diamino-6-(5-phospho-D-ribosylamino)pyrimidin-4(3H)-one + 2 Orthophosphate (R00425, EC 3.5.4.25). Catalysed by 3,4-dihydroxy 2-butanone 4-phosphate synthase / GTP cyclohydrolase II: ribBA (GBS222_0621).
2) 2,5-Diamino-6-(5-phospho-D-ribosylamino)pyrimidin-4(3H)-one => 5-Amino-6-(5'-phosphoribosylamino)uracil. 2,5-Diamino-6-(5-phospho-D-ribosylamino)pyrimidin-4(3H)-one + H2O <=> 5-Amino-6-(5'-phosphoribosylamino)uracil + Ammonia (R03459, EC 3.5.4.26). Catalysed by diaminohydroxyphosphoribosylaminopyrimidine deaminase / 5-amino-6-(5-phosphoribosylamino)uracil reductase: ribD (GBS222_0619).
3) 5-Amino-6-(5'-phosphoribosylamino)uracil => 5-Amino-6-(5'-phospho-D-ribitylamino)uracil. 5-Amino-6-(5'-phospho-D-ribitylamino)uracil + NADP+ <=> 5-Amino-6-(5'-phosphoribosylamino)uracil + NADPH + H+ (R03458, EC 1.1.1.193). Catalysed by diaminohydroxyphosphoribosylaminopyrimidine deaminase / 5-amino-6-(5-phosphoribosylamino)uracil reductase: ribD.
4) 5-Amino-6-(5'-phospho-D-ribitylamino)uracil => 5-Amino-6-(1-D-ribitylamino)uracil. 5-Amino-6-(5'-phospho-D-ribitylamino)uracil + H2O <=> 5-Amino-6-(1-D-ribitylamino)uracil + Orthophosphate (R07280, EC 3.1.3.104). Catalysed by 5-amino-6-(5-phospho-D-ribitylamino)uracil phosphatase: GBS222_0118.
5) New starting compound: D-Ribulose 5-phosphate => L-3,4-Dihydroxybutan-2-one 4-phosphate. D-Ribulose 5-phosphate <=> L-3,4-Dihydroxybutan-2-one 4-phosphate + Formate (R07281, EC 4.1.99.12). Catalysed by 3,4-dihydroxy 2-butanone 4-phosphate synthase / GTP cyclohydrolase II: ribBA.
6) 5-Amino-6-(1-D-ribitylamino)uracil + L-3,4-Dihydroxybutan-2-one 4-phosphate => 6,7-Dimethyl-8-(D-ribityl)lumazine. 5-Amino-6-(1-D-ribitylamino)uracil + L-3,4-Dihydroxybutan-2-one 4-phosphate <=> 6,7-Dimethyl-8-(D-ribityl)lumazine + 2 H2O + Orthophosphate (R04457, EC 2.5.1.78). Catalysed by 6,7-dimethyl-8-ribityllumazine synthase: ribH (GBS222_0622).
7) 6,7-Dimethyl-8-(D-ribityl)lumazine => Riboflavin. 2 6,7-Dimethyl-8-(D-ribityl)lumazine <=> Riboflavin + 5-Amino-6-(1-D-ribitylamino)uracil (R00066, EC 2.5.1.9). Catalysed by riboflavin synthase: ribE (GBS222_0620).
8) Riboflavin => FMN. ATP + Riboflavin <=> ADP + FMN (R00549, EC 2.7.1.26). Catalysed by riboflavin kinase / FMN adenylyltransferase: ribF (GBS222_0840).
9) FMN => FAD. ATP + FMN <=> Diphosphate + FAD (R00161, EC 2.7.7.2). Catalysed by riboflavin kinase / FMN adenylyltransferase: ribF.

[Pyrimidine ribonucleotide biosynthesis, UMP => UDP/UTP,CDP/CTP (module M00052, complete in this genome)]
1) UMP <=> UDP. ATP + UMP <=> ADP + UDP (R00158, EC 2.7.4.22). Catalysed by uridylate kinase: pyrH (GBS222_1254).
2) UDP <=> UTP. ATP + UDP <=> ADP + UTP (R00156, EC 2.7.4.6). Catalysed by nucleoside-diphosphate kinase: ndk (GBS222_0771).
3) UTP => CTP. ATP + UTP + Ammonia <=> ADP + Orthophosphate + CTP (R00571, EC 6.3.4.2). Catalysed by CTP synthase: pyrG (GBS222_0258). Alternatively: ATP + UTP + L-Glutamine + H2O <=> ADP + Orthophosphate + CTP + L-Glutamate (R00573, EC 6.3.4.2). Catalysed by CTP synthase: pyrG.
4) CTP <=> CDP. ATP + CDP <=> ADP + CTP (R00570, EC 2.7.4.6). Catalysed by nucleoside-diphosphate kinase: ndk.

[Coenzyme A biosynthesis, pantothenate => CoA (module M00120, complete in this genome)]
1) Pantothenate => D-4'-Phosphopantothenate. ATP + Pantothenate <=> ADP + D-4'-Phosphopantothenate (R03018, EC 2.7.1.33). Catalysed by type I pantothenate kinase: coaA (GBS222_0796).
2) D-4'-Phosphopantothenate => (R)-4'-Phosphopantothenoyl-L-cysteine. CTP + D-4'-Phosphopantothenate + L-Cysteine <=> CMP + Diphosphate + (R)-4'-Phosphopantothenoyl-L-cysteine (R04231, EC 6.3.2.5). Catalysed by phosphopantothenate---cysteine ligase (CTP): coaB (GBS222_0889).
3) (R)-4'-Phosphopantothenoyl-L-cysteine => Pantetheine 4'-phosphate. (R)-4'-Phosphopantothenoyl-L-cysteine <=> Pantetheine 4'-phosphate + CO2 (R03269, EC 4.1.1.36). Catalysed by phosphopantothenoylcysteine decarboxylase: coaC (GBS222_0890).
4) Pantetheine 4'-phosphate => Dephospho-CoA. ATP + Pantetheine 4'-phosphate <=> Diphosphate + Dephospho-CoA (R03035, EC 2.7.7.3). Catalysed by pantetheine-phosphate adenylyltransferase: coaD (GBS222_0432).
5) Dephospho-CoA => CoA. ATP + Dephospho-CoA <=> ADP + CoA (R00130, EC 2.7.1.24). Catalysed by dephospho-CoA kinase: coaE (GBS222_1235).

[Adenine ribonucleotide biosynthesis, IMP => ADP,ATP (module M00049, complete in this genome)]
1) IMP => N6-(1,2-Dicarboxyethyl)-AMP. GTP + IMP + L-Aspartate <=> GDP + Orthophosphate + N6-(1,2-Dicarboxyethyl)-AMP (R01135, EC 6.3.4.4). Catalysed by adenylosuccinate synthase: purA (GBS222_1538).
2) N6-(1,2-Dicarboxyethyl)-AMP => AMP. N6-(1,2-Dicarboxyethyl)-AMP <=> Fumarate + AMP (R01083, EC 4.3.2.2). Catalysed by adenylosuccinate lyase: purB (GBS222_0198).
3) AMP => ADP. ATP + AMP <=> 2 ADP (R00127, EC 2.7.4.3). Catalysed by adenylate kinase: adk (GBS222_0230).
4) ADP => ATP. ATP + NDP <=> ADP + Nucleoside triphosphate (R00331, EC 2.7.4.6). Catalysed by nucleoside-diphosphate kinase: ndk.

[C1-unit interconversion, prokaryotes (module M00140, complete in this genome)]
1) Tetrahydrofolate => 5,10-Methylenetetrahydrofolate. 5,10-Methylenetetrahydrofolate + Glycine + H2O <=> Tetrahydrofolate + L-Serine (R00945, EC 2.1.2.1). Catalysed by glycine hydroxymethyltransferase: GBS222_0536, glyA (GBS222_0898).
2) 5,10-Methylenetetrahydrofolate <=> 5,10-Methenyltetrahydrofolate. 5,10-Methylenetetrahydrofolate + NADP+ <=> 5,10-Methenyltetrahydrofolate + NADPH (R01220, EC 1.5.1.5). Catalysed by methylenetetrahydrofolate dehydrogenase (NADP+) / methenyltetrahydrofolate cyclohydrolase: folD (GBS222_0471).
3) 5,10-Methenyltetrahydrofolate <=> 10-Formyltetrahydrofolate. 5,10-Methenyltetrahydrofolate + H2O <=> 10-Formyltetrahydrofolate + H+ (R01655, EC 3.5.4.9). Catalysed by methylenetetrahydrofolate dehydrogenase (NADP+) / methenyltetrahydrofolate cyclohydrolase: folD.
4) 10-Formyltetrahydrofolate => Tetrahydrofolate. Tetrahydrofolate + Formate + ATP <=> ADP + Orthophosphate + 10-Formyltetrahydrofolate (R00943, EC 6.3.4.3). Catalysed by formate--tetrahydrofolate ligase: fhs (GBS222_0881).

[Tetrahydrofolate biosynthesis, mediated by ribA and trpF, GTP => THF (module M00840, partly present)]
1) GTP => 2,5-Diamino-6-(5-phospho-D-ribosylamino)pyrimidin-4(3H)-one. Reaction R00425 (ribBA), as in step 1 of module M00125.
2) 2,5-Diamino-6-(5-phospho-D-ribosylamino)pyrimidin-4(3H)-one => Dihydroneopterin phosphate. Reaction R11072. No gene is listed for this step.
3) Dihydroneopterin phosphate => 7,8-Dihydroneopterin. Reaction R04621. No gene is listed for this step.
4) 7,8-Dihydroneopterin => 6-(Hydroxymethyl)-7,8-dihydropterin. 7,8-Dihydroneopterin <=> Glycolaldehyde + 6-(Hydroxymethyl)-7,8-dihydropterin (R03504, EC 4.1.2.25). Catalysed by 7,8-dihydroneopterin aldolase/epimerase/oxygenase: folB (GBS222_0945).
5) 6-(Hydroxymethyl)-7,8-dihydropterin => 6-Hydroxymethyl-7,8-dihydropterin diphosphate. ATP + 6-(Hydroxymethyl)-7,8-dihydropterin <=> AMP + 6-Hydroxymethyl-7,8-dihydropterin diphosphate (R03503, EC 2.7.6.3). Catalysed by 2-amino-4-hydroxy-6-hydroxymethyldihydropteridine diphosphokinase: folK (GBS222_0944).
6) From the product of step 4: 6-(Hydroxymethyl)-7,8-dihydropterin => Dihydropteroate. 6-(Hydroxymethyl)-7,8-dihydropterin + 4-Aminobenzoate <=> Dihydropteroate + H2O (R03066, EC 2.5.1.15). Catalysed by dihydropteroate synthase: folP (GBS222_0946).
7) From the product of step 5: 6-Hydroxymethyl-7,8-dihydropterin diphosphate => Dihydropteroate. 6-Hydroxymethyl-7,8-dihydropterin diphosphate + 4-Aminobenzoate <=> Diphosphate + Dihydropteroate (R03067, EC 2.5.1.15). Catalysed by dihydropteroate synthase: folP.
8) Dihydropteroate => Dihydrofolate. ATP + Dihydropteroate + L-Glutamate <=> ADP + Orthophosphate + Dihydrofolate (R02237, EC 6.3.2.12, 6.3.2.17). Catalysed by dihydrofolate synthase / folylpolyglutamate synthase: folC (GBS222_0948).
9) Dihydrofolate <=> Tetrahydrofolate. Tetrahydrofolate + NAD+ <=> Dihydrofolate + NADH + H+ (R00936, EC 1.5.1.3). Catalysed by dihydrofolate reductase: folA (GBS222_1068). Alternatively: Tetrahydrofolate + NADP+ <=> Dihydrofolate + NADPH + H+ (R00939, EC 1.5.1.3). Catalysed by dihydrofolate reductase: folA.

[De novo pyrimidine biosynthesis, glutamine (+ PRPP) => UMP (module M00051, partly present)]
1) L-Glutamine => Carbamoyl phosphate. 2 ATP + L-Glutamine + HCO3- + H2O <=> 2 ADP + Orthophosphate + L-Glutamate + Carbamoyl phosphate (R00575, EC 6.3.5.5). Catalysed by carbamoyl-phosphate synthase large subunit: carB (GBS222_0867), GBS222_1115; carbamoyl-phosphate synthase small subunit: carA (GBS222_0868), carA (GBS222_1116).
2) Carbamoyl phosphate => N-Carbamoyl-L-aspartate. Carbamoyl phosphate + L-Aspartate <=> Orthophosphate + N-Carbamoyl-L-aspartate (R01397, EC 2.1.3.2). Catalysed by aspartate carbamoyltransferase catalytic subunit: pyrB (GBS222_0869).
3) N-Carbamoyl-L-aspartate => (S)-Dihydroorotate. (S)-Dihydroorotate + H2O <=> N-Carbamoyl-L-aspartate (R01993, EC 3.5.2.3). Catalysed by dihydroorotase: pyrC (GBS222_0870).
4) (S)-Dihydroorotate => Orotate. (S)-Dihydroorotate + Fumarate <=> Orotate + Succinate (R01867, EC 1.3.98.1). Catalysed by dihydroorotate dehydrogenase (fumarate): pyrD (GBS222_0484).
5) Orotate + 5-Phospho-alpha-D-ribose 1-diphosphate => Orotidine 5'-phosphate. Orotidine 5'-phosphate + Diphosphate <=> Orotate + 5-Phospho-alpha-D-ribose 1-diphosphate (R01870, EC 2.4.2.10). Catalysed by orotate phosphoribosyltransferase: pyrE (GBS222_0871).
6) Orotidine 5'-phosphate => UMP. Orotidine 5'-phosphate <=> UMP + CO2 (R00965, EC 4.1.1.23). Catalysed by orotidine-5'-phosphate decarboxylase: pyrF (GBS222_0872).

[Pimeloyl-ACP biosynthesis, BioC-BioH pathway, malonyl-ACP => pimeloyl-ACP (module M00572, partly present)]
1) Malonyl-[acyl-carrier protein] => Malonyl-[acp] methyl ester. Reaction R09543. No gene is listed for this step.
2) Malonyl-[acp] methyl ester => 3-Ketoglutaryl-[acp] methyl ester. Malonyl-[acp] methyl ester + Malonyl-[acyl-carrier protein] <=> 3-Ketoglutaryl-[acp] methyl ester + CO2 + Acyl-carrier protein (R10115, EC 2.3.1.179). Catalysed by 3-oxoacyl-[acyl-carrier-protein] synthase II: fabF (GBS222_0105).
3) 3-Ketoglutaryl-[acp] methyl ester => 3-Hydroxyglutaryl-[acp] methyl ester. 3-Ketoglutaryl-[acp] methyl ester + NADPH + H+ <=> 3-Hydroxyglutaryl-[acp] methyl ester + NADP+ (R10116, EC 1.1.1.100). Catalysed by 3-oxoacyl-[acyl-carrier protein] reductase: fabG (GBS222_0104), fabG (GBS222_1282).
4) 3-Hydroxyglutaryl-[acp] methyl ester => Enoylglutaryl-[acp] methyl ester. 3-Hydroxyglutaryl-[acp] methyl ester <=> Enoylglutaryl-[acp] methyl ester + H2O (R10117, EC 4.2.1.59). Catalysed by 3-hydroxyacyl-[acyl-carrier-protein] dehydratase: fabz (GBS222_0107).
5) Enoylglutaryl-[acp] methyl ester => Glutaryl-[acp] methyl ester. Reaction R10118. No gene is listed for this step.
6) Glutaryl-[acp] methyl ester => 3-Ketopimeloyl-[acp] methyl ester. Glutaryl-[acp] methyl ester + Malonyl-[acyl-carrier protein] <=> 3-Ketopimeloyl-[acp] methyl ester + CO2 + Acyl-carrier protein (R10119, EC 2.3.1.179). Catalysed by 3-oxoacyl-[acyl-carrier-protein] synthase II: fabF.
7) 3-Ketopimeloyl-[acp] methyl ester => 3-Hydroxypimeloyl-[acp] methyl ester. 3-Ketopimeloyl-[acp] methyl ester + NADPH + H+ <=> 3-Hydroxypimeloyl-[acp] methyl ester + NADP+ (R10120, EC 1.1.1.100). Catalysed by 3-oxoacyl-[acyl-carrier protein] reductase: fabG.
8) 3-Hydroxypimeloyl-[acp] methyl ester => Enoylpimeloyl-[acp] methyl ester. 3-Hydroxypimeloyl-[acp] methyl ester <=> Enoylpimeloyl-[acp] methyl ester + H2O (R10121, EC 4.2.1.59). Catalysed by 3-hydroxyacyl-[acyl-carrier-protein] dehydratase: fabz.
9) Enoylpimeloyl-[acp] methyl ester => Pimeloyl-[acyl-carrier protein] methyl ester. Reaction R10122. No gene is listed for this step.
10) Pimeloyl-[acyl-carrier protein] methyl ester => Pimeloyl-[acyl-carrier protein]. Reaction R09725. No gene is listed for this step.

[Further reactions]
L-Glutamate => L-Glutamyl-tRNA(Glu). tRNA(Glu) + L-Glutamate + ATP <=> L-Glutamyl-tRNA(Glu) + Diphosphate + AMP (R05578, EC 6.1.1.24). Catalysed by nondiscriminating glutamyl-tRNA synthetase: gltX (GBS222_0264).
Adenylyl-[sulfur-carrier protein] => Thiocarboxy-[sulfur-carrier protein]. [Enzyme]-S-sulfanylcysteine + Adenylyl-[sulfur-carrier protein] + Reduced acceptor <=> AMP + Thiocarboxy-[sulfur-carrier protein] + [Enzyme]-cysteine + Acceptor (R07461, EC 2.8.1.4). Catalysed by tRNA uracil 4-sulfurtransferase: thiI (GBS222_1125).
4-Amino-2-methyl-5-(phosphooxymethyl)pyrimidine => 4-Amino-5-hydroxymethyl-2-methylpyrimidine diphosphate. ATP + 4-Amino-2-methyl-5-(phosphooxymethyl)pyrimidine <=> ADP + 4-Amino-5-hydroxymethyl-2-methylpyrimidine diphosphate (R04509, EC 2.7.4.7). Catalysed by hydroxymethylpyrimidine/phosphomethylpyrimidine kinase: thiD (GBS222_0711).
4-Amino-5-hydroxymethyl-2-methylpyrimidine diphosphate + 2-(2-Carboxy-4-methylthiazol-5-yl)ethyl phosphate => Thiamin monophosphate. 4-Amino-5-hydroxymethyl-2-methylpyrimidine diphosphate + 2-(2-Carboxy-4-methylthiazol-5-yl)ethyl phosphate <=> Thiamin monophosphate + Diphosphate + CO2 (R10712, EC 2.5.1.3). Catalysed by thiamine-phosphate pyrophosphorylase: thiE (GBS222_0713).
Nicotinate D-ribonucleotide => Deamino-NAD+. ATP + Nicotinate D-ribonucleotide <=> Diphosphate + Deamino-NAD+ (R03005, EC 2.7.7.18). Catalysed by nicotinate-nucleotide adenylyltransferase: nadD (GBS222_1388).
Deamino-NAD+ => NAD+. ATP + Deamino-NAD+ + Ammonia <=> AMP + Diphosphate + NAD+ (R00189, EC 6.3.1.5). Catalysed by NAD+ synthase: nadE (GBS222_0058).
D-Fructose 6-phosphate => D-Mannose 6-phosphate. D-Mannose 6-phosphate <=> D-Fructose 6-phosphate (R00772, EC 5.3.1.8). Catalysed by mannose-6-phosphate isomerase: manA (GBS222_1414).
D-Glucose 1-phosphate => UDP-glucose. UTP + D-Glucose 1-phosphate <=> Diphosphate + UDP-glucose (R00289, EC 2.7.7.9). Catalysed by UTP--glucose-1-phosphate uridylyltransferase: galU (GBS222_0160).
beta-D-Glucuronoside => D-Glucuronate. H2O + beta-D-Glucuronoside <=> D-Glucuronate + Alcohol (R01478, EC 3.2.1.31). Catalysed by beta-glucuronidase: GBS222_0572.
2-Oxo-3-hydroxy-4-phosphobutanoate <=> O-Phospho-4-hydroxy-L-threonine. O-Phospho-4-hydroxy-L-threonine + 2-Oxoglutarate <=> 2-Oxo-3-hydroxy-4-phosphobutanoate + L-Glutamate (R05085, EC 2.6.1.52). Catalysed by phosphoserine aminotransferase: GBS222_1302.
Thiamine => Thiamin diphosphate. ATP + Thiamine <=> AMP + Thiamin diphosphate (R00619, EC 2.7.6.2). Catalysed by thiamine pyrophosphokinase: GBS222_1496.
L-Valine <=> 3-Methyl-2-oxobutanoic acid. L-Valine + 2-Oxoglutarate <=> 3-Methyl-2-oxobutanoic acid + L-Glutamate (R01214, EC 2.6.1.42). Catalysed by branched-chain amino acid aminotransferase: ilvE (GBS222_0982).
Dihydrolipoylprotein => Enzyme N6-(dihydrolipoyl)lysine. Dihydrolipoylprotein + Lipoyl-carrier protein E2 <=> Glycine cleavage system H + Enzyme N6-(dihydrolipoyl)lysine (R12432, EC 2.3.1.204). Catalysed by lipoyl-[GcvH]:protein N-lipoyltransferase: GBS222_0888.
Chorismate => 4-Amino-4-deoxychorismate. Chorismate + L-Glutamine <=> 4-Amino-4-deoxychorismate + L-Glutamate (R01716, EC 2.6.1.85). Catalysed by para-aminobenzoate synthetase / 4-amino-4-deoxychorismate lyase: pabB (GBS222_1266).
4-Amino-4-deoxychorismate => 4-Aminobenzoate. 4-Amino-4-deoxychorismate <=> 4-Aminobenzoate + Pyruvate (R05553, EC 4.1.3.38). Catalysed by para-aminobenzoate synthetase / 4-amino-4-deoxychorismate lyase: pabB.
GTP => 7,8-Dihydroneopterin 3'-triphosphate. GTP + H2O <=> 7,8-Dihydroneopterin 3'-triphosphate + Formate (R00424, EC 3.5.4.16). Catalysed by GTP cyclohydrolase IA: folE (GBS222_0947).
4-Methyl-5-(2-phosphooxyethyl)thiazole + 4-Amino-5-hydroxymethyl-2-methylpyrimidine diphosphate => Thiamin monophosphate. 4-Amino-5-hydroxymethyl-2-methylpyrimidine diphosphate + 4-Methyl-5-(2-phosphooxyethyl)thiazole <=> Diphosphate + Thiamin monophosphate (R03223, EC 2.5.1.3). Catalysed by thiamine-phosphate pyrophosphorylase: thiE.
NAD+ => NADP+. ATP + NAD+ <=> ADP + NADP+ (R00104, EC 2.7.1.23). Catalysed by NAD+ kinase: ppnK (GBS222_0917).
Dihydrofolate <=> Folate. Dihydrofolate + NAD+ <=> Folate + NADH + H+ (R02235, EC 1.5.1.3). Catalysed by dihydrofolate reductase: folA.
Folate => Tetrahydrofolate. Tetrahydrofolate + 2 NAD+ <=> Folate + 2 NADH + 2 H+ (R00937, EC 1.5.1.3). Catalysed by dihydrofolate reductase: folA.
Tetrahydrofolate <=> THF-L-glutamate. ATP + Tetrahydrofolate + L-Glutamate <=> ADP + Orthophosphate + THF-L-glutamate (R00942, EC 6.3.2.17). Catalysed by dihydrofolate synthase / folylpolyglutamate synthase: folC.
Folate => Tetrahydrofolate. Tetrahydrofolate + 2 NADP+ <=> Folate + 2 NADPH + 2 H+ (R00940, EC 1.5.1.3). Catalysed by dihydrofolate reductase: folA.
Dihydrofolate <=> Folate. Dihydrofolate + NADP+ <=> Folate + NADPH + H+ (R02236, EC 1.5.1.3). Catalysed by dihydrofolate reductase: folA.
Thiamine => 5-(2-Hydroxyethyl)-4-methylthiazole + 4-Amino-5-hydroxymethyl-2-methylpyrimidine. Thiamine + H2O <=> 4-Amino-5-hydroxymethyl-2-methylpyrimidine + 5-(2-Hydroxyethyl)-4-methylthiazole + H+ (R02133, EC 3.5.99.2). Catalysed by thiaminase (transcriptional activator TenA): GBS222_0710.
4-Amino-5-hydroxymethyl-2-methylpyrimidine => 4-Amino-2-methyl-5-(phosphooxymethyl)pyrimidine. ATP + 4-Amino-5-hydroxymethyl-2-methylpyrimidine <=> ADP + 4-Amino-2-methyl-5-(phosphooxymethyl)pyrimidine (R03471, EC 2.7.1.49). Catalysed by hydroxymethylpyrimidine/phosphomethylpyrimidine kinase: thiD.
5-(2-Hydroxyethyl)-4-methylthiazole => 4-Methyl-5-(2-phosphooxyethyl)thiazole. ATP + 5-(2-Hydroxyethyl)-4-methylthiazole <=> ADP + 4-Methyl-5-(2-phosphooxyethyl)thiazole (R04448, EC 2.7.1.50). Catalysed by hydroxyethylthiazole kinase: thiM (GBS222_0712).
Enzyme N6-(dihydrolipoyl)lysine <=> Enzyme N6-(lipoyl)lysine. Enzyme N6-(dihydrolipoyl)lysine + NAD+ <=> Enzyme N6-(lipoyl)lysine + NADH + H+ (R07618, EC 1.8.1.4). Catalysed by dihydrolipoyl dehydrogenase: GBS222_0752.
Pyridoxal <=> Pyridoxal phosphate. ATP + Pyridoxal <=> ADP + Pyridoxal phosphate (R00174, EC 2.7.1.35). Catalysed by pyridoxine kinase: GBS222_0252.
L-Methionine => S-Adenosyl-L-methionine. Orthophosphate + Diphosphate + S-Adenosyl-L-methionine <=> ATP + L-Methionine + H2O (R00177, EC 2.5.1.6). Catalysed by S-adenosylmethionine synthetase: metK (GBS222_0702).
Nicotinate => Nicotinate D-ribonucleotide. Nicotinate D-ribonucleotide + Diphosphate + ADP + Orthophosphate <=> Nicotinate + 5-Phospho-alpha-D-ribose 1-diphosphate + ATP + H2O + H+ (R01724, EC 6.3.4.21). Catalysed by nicotinate phosphoribosyltransferase: GBS222_0057.
Pyridoxine <=> Pyridoxine phosphate. ATP + Pyridoxine <=> ADP + Pyridoxine phosphate (R01909, EC 2.7.1.35). Catalysed by pyridoxine kinase: GBS222_0252.
L-Cysteine => [Enzyme]-S-sulfanylcysteine. [Enzyme]-cysteine + L-Cysteine <=> [Enzyme]-S-sulfanylcysteine + L-Alanine (R07460, EC 2.8.1.7). Catalysed by cysteine desulfurase: GBS222_0921, GBS222_1126.
Octanoic acid => [Lipoyl-carrier protein E2]-N6-octanoyl-L-lysine. ATP + Octanoic acid + Lipoyl-carrier protein E2 <=> [Lipoyl-carrier protein E2]-N6-octanoyl-L-lysine + AMP + Diphosphate (R12429, EC 6.3.1.20). Catalysed by lipoate---protein ligase: lplA (GBS222_0753), lplA (GBS222_0882).
7,8-Dihydrobiopterin => Tetrahydrobiopterin. Tetrahydrobiopterin + NADP+ <=> 7,8-Dihydrobiopterin + NADPH + H+ (R11765, EC 1.5.1.3). Catalysed by dihydrofolate reductase: folA.
THF-polyglutamate <=> THF-polyglutamate. ATP + THF-polyglutamate(n) + L-Glutamate <=> ADP + Orthophosphate + THF-polyglutamate(n+1) (R04241, EC 6.3.2.17). Catalysed by dihydrofolate synthase / folylpolyglutamate synthase: folC.

[Modules complete in this genome]
Riboflavin biosynthesis, plants and bacteria, GTP => riboflavin/FMN/FAD (M00125)
Adenine ribonucleotide biosynthesis, IMP => ADP,ATP (M00049)
Pyrimidine ribonucleotide biosynthesis, UMP => UDP/UTP,CDP/CTP (M00052)
C1-unit interconversion, prokaryotes (M00140)
Coenzyme A biosynthesis, pantothenate => CoA (M00120)
